A KEGG organism pathway
Organism: Paracidovorax avenae (Prokaryotes > Bacteria > Betaproteobacteria > Paracidovorax) (part 3 of 9)
Derived from the reference map by orthology, which does not show that the pathway is active here.

## Reaction sequence 20
Step 3: 3-Ureidopropionate <=> beta-Alanine. 3-Ureidopropionate + H2O <=> beta-Alanine + CO2 + Ammonia (R00905, EC 3.5.1.6). Catalysed by beta-ureidopropionase / N-carbamoyl-L-amino-acid hydrolase: Acav_0943, Acav_1107, Acav_4744.
Step 4: New starting compound: Thymine <=> (R)-5,6-Dihydrothymine. (R)-5,6-Dihydrothymine + NAD+ <=> Thymine + NADH + H+ (R11026, EC 1.3.1.1). Catalysed by dihydropyrimidine dehydrogenase (NAD+) subunit PreT: Acav_0939; dihydropyrimidine dehydrogenase (NAD+) subunit PreA: Acav_0940.
Step 5: (R)-5,6-Dihydrothymine <=> (R)-3-Ureidoisobutyrate. (R)-5,6-Dihydrothymine + H2O <=> (R)-3-Ureidoisobutyrate (R03055, EC 3.5.2.2). Catalysed by dihydropyrimidinase: Acav_0942.
Step 6: (R)-3-Ureidoisobutyrate <=> (R)-3-Amino-2-methylpropanoate. (R)-3-Ureidoisobutyrate + H2O <=> (R)-3-Amino-2-methylpropanoate + CO2 + Ammonia (R04666, EC 3.5.1.6). Catalysed by beta-ureidopropionase / N-carbamoyl-L-amino-acid hydrolase: Acav_0943, Acav_1107, Acav_4744.

## Reaction sequence 21
Step 1: Acetyl-CoA + Oxaloacetate <=> Citrate. Reaction R00351 (Acav_2098, Acav_2943, Acav_3395, Acav_4695, Acav_2473), as in step 1 of reaction sequence 3.
Step 2: Citrate <=> cis-Aconitate. Reaction R01325 (Acav_1161, Acav_2932), as in step 2 of reaction sequence 3.
Step 3: cis-Aconitate <=> Isocitrate. Reaction R01900 (Acav_1161, Acav_2932), as in step 2 of reaction sequence 3.
Step 4: Isocitrate <=> Glyoxylate. Isocitrate <=> Succinate + Glyoxylate (R00479, EC 4.1.3.1). Catalysed by isocitrate/methylisocitrate lyase: Acav_2379.
Step 5: Acetyl-CoA + Glyoxylate <=> (S)-Malate. (S)-Malate + CoA <=> Acetyl-CoA + H2O + Glyoxylate (R00472, EC 2.3.3.9). Catalysed by malate synthase: Acav_0469.
Step 6: (S)-Malate <=> Oxaloacetate. Reaction R00342 (Acav_2936), as in step 10 of reaction sequence 3.

## Reaction sequence 22
Step 1: L-Aspartate <=> 4-Phospho-L-aspartate. Reaction R00480 (Acav_2806), as in step 1 of reaction sequence 8.
Step 2: 4-Phospho-L-aspartate <=> L-Aspartate 4-semialdehyde. Reaction R02291 (Acav_1234), as in step 2 of reaction sequence 8.
Step 3: L-Aspartate 4-semialdehyde <=> L-Homoserine. L-Homoserine + NAD+ <=> L-Aspartate 4-semialdehyde + NADH + H+ (R01773, EC 1.1.1.3). Catalysed by homoserine dehydrogenase: Acav_0021, Acav_1256. Alternatively: L-Homoserine + NADP+ <=> L-Aspartate 4-semialdehyde + NADPH + H+ (R01775, EC 1.1.1.3). Catalysed by homoserine dehydrogenase: Acav_0021, Acav_1256.
Step 4: L-Homoserine <=> O-Phospho-L-homoserine. ATP + L-Homoserine <=> ADP + O-Phospho-L-homoserine (R01771, EC 2.7.1.39). Catalysed by homoserine kinase type II: Acav_3238.
Step 5: O-Phospho-L-homoserine <=> L-Threonine. O-Phospho-L-homoserine + H2O <=> L-Threonine + Orthophosphate (R01466, EC 4.2.3.1). Catalysed by threonine synthase: Acav_0188, Acav_1257.

## Reaction sequence 23
Step 1: Nicotinate <=> 6-Hydroxynicotinate. Nicotinate + H2O + 2 Ferricytochrome <=> 6-Hydroxynicotinate + 2 Ferrocytochrome + 2 H+ (R09473, EC 1.17.2.1). Catalysed by nicotinate dehydrogenase subunit A: Acav_3823; nicotinate dehydrogenase subunit B: Acav_3822, Acav_3829.
Step 2: 6-Hydroxynicotinate <=> 2,5-Dihydroxypyridine. 6-Hydroxynicotinate + NADH + Oxygen + H+ <=> 2,5-Dihydroxypyridine + NAD+ + CO2 + H2O (R08764, EC 1.14.13.114). Catalysed by 6-hydroxynicotinate 3-monooxygenase: Acav_3824.
Step 3: 2,5-Dihydroxypyridine <=> N-Formylmaleamic acid. 2,5-Dihydroxypyridine + Oxygen <=> N-Formylmaleamic acid (R09125, EC 1.13.11.9). Catalysed by 2,5-dihydroxypyridine 5,6-dioxygenase: Acav_3827.
Step 4: N-Formylmaleamic acid <=> Maleamate. N-Formylmaleamic acid + H2O <=> Maleamate + Formate (R09126, EC 3.5.1.106). Catalysed by N-formylmaleamate deformylase: Acav_3826.
Step 5: Maleamate <=> Maleic acid. Maleic acid + Ammonia <=> Maleamate + H2O (R03540, EC 3.5.1.107). Catalysed by maleamate amidohydrolase: Acav_3828.
Step 6: Maleic acid <=> Fumarate (R01087, EC 5.2.1.1). Catalysed by maleate isomerase: Acav_3338, Acav_3825.

## Reaction sequence 24
Step 1: D-Glucose 1-phosphate <=> ADP-glucose. ATP + D-Glucose 1-phosphate <=> Diphosphate + ADP-glucose (R00948, EC 2.7.7.27). Catalysed by glucose-1-phosphate adenylyltransferase: Acav_2316.
Step 2: ADP-glucose <=> Amylose. ADP-glucose + Amylose <=> ADP + Amylose (R02421, EC 2.4.1.21). Catalysed by starch synthase: Acav_2312.
Step 3: Amylose <=> Starch (R02110, EC 2.4.1.18). Catalysed by 1,4-alpha-glucan branching enzyme: Acav_3135.
Step 4: Starch <=> Maltodextrin. Starch + n H2O <=> (n+1) Maltodextrin (R11261, EC 3.2.1.68). Catalysed by isoamylase: Acav_2315.
Step 5: Maltodextrin <=> 1-alpha-D-[(1->4)-alpha-D-Glucosyl](n-1)-alpha-D-glucopyranoside (R01824, EC 5.4.99.15). Catalysed by (1->4)-alpha-D-glucan 1-alpha-D-glucosylmutase: Acav_2313.
Step 6: 1-alpha-D-[(1->4)-alpha-D-Glucosyl](n-1)-alpha-D-glucopyranoside <=> alpha,alpha-Trehalose. 1-alpha-D-[(1->4)-alpha-D-Glucosyl](n-1)-alpha-D-glucopyranoside + H2O <=> alpha,alpha-Trehalose + Maltodextrin (R11256, EC 3.2.1.141). Catalysed by maltooligosyltrehalose trehalohydrolase: Acav_2314.

## Reaction sequence 25
Step 1: UDP <=> dUDP. Reaction R02018 (Acav_0636, Acav_0796, Acav_0795), as in step 7 of reaction sequence 14.
Step 2: dUDP <=> dUTP. Reaction R02331 (Acav_1459), as in step 8 of reaction sequence 14.
Step 3: dUTP <=> dUMP. dUTP + H2O <=> dUMP + Diphosphate (R02100, EC 3.6.1.23). Catalysed by dUTP diphosphatase: Acav_1346.
Step 4: dUMP <=> dTMP. dUMP + 5,10-Methylenetetrahydrofolate <=> Dihydrofolate + dTMP (R02101, EC 2.1.1.45). Catalysed by thymidylate synthase: Acav_1489.
Step 5: dTMP <=> dTDP. ATP + dTMP <=> ADP + dTDP (R02094, EC 2.7.4.9). Catalysed by dTMP kinase: Acav_1819.
Step 6: dTDP <=> dTTP. ATP + dTDP <=> ADP + dTTP (R02093, EC 2.7.4.6). Catalysed by nucleoside-diphosphate kinase: Acav_1459.

## Reaction sequence 26 (genes listed for only part of it)
Step 1: AMP <=> IMP. Reaction R00181. No gene is listed for this step.
Step 2: IMP <=> Inosine. IMP + H2O <=> Inosine + Orthophosphate (R01126, EC 3.1.3.5). Catalysed by 5'-nucleotidase: Acav_3881; 5'/3'-nucleotidase: Acav_1453; 5'-nucleotidase / UDP-sugar diphosphatase: Acav_3920.
Step 3: From the substrate of step 1: AMP <=> Adenosine. AMP + H2O <=> Adenosine + Orthophosphate (R00183, EC 3.1.3.5). Catalysed by 5'-nucleotidase: Acav_3881; 5'/3'-nucleotidase: Acav_1453; 5'-nucleotidase / UDP-sugar diphosphatase: Acav_3920.
Step 4: Adenosine <=> Inosine. Adenosine + H2O <=> Inosine + Ammonia (R01560, EC 3.5.4.4). Catalysed by purine-nucleoside/S-methyl-5'-thioadenosine phosphorylase / adenosine deaminase: Acav_2737.
Step 5: Inosine <=> Hypoxanthine. Inosine + Orthophosphate <=> Hypoxanthine + alpha-D-Ribose 1-phosphate (R01863, EC 2.4.2.1). Catalysed by purine-nucleoside/S-methyl-5'-thioadenosine phosphorylase / adenosine deaminase: Acav_2737; purine/pyrimidine-nucleoside phosphorylase: Acav_1796.
Step 6: Hypoxanthine <=> Xanthine. Hypoxanthine + NAD+ + H2O <=> Xanthine + NADH + H+ (R01768, EC 1.17.1.4). Catalysed by xanthine dehydrogenase YagR molybdenum-binding subunit: Acav_1524, Acav_3911; xanthine dehydrogenase YagS FAD-binding subunit: Acav_1525, Acav_3912; xanthine dehydrogenase small subunit: Acav_1131; xanthine dehydrogenase large subunit: Acav_1130; xanthine dehydrogenase YagT iron-sulfur-binding subunit: Acav_1526, Acav_3913.
Step 7: Xanthine <=> Urate. Xanthine + NAD+ + H2O <=> Urate + NADH + H+ (R02103, EC 1.17.1.4). Catalysed by xanthine dehydrogenase YagR molybdenum-binding subunit: Acav_1524, Acav_3911; xanthine dehydrogenase YagS FAD-binding subunit: Acav_1525, Acav_3912; xanthine dehydrogenase small subunit: Acav_1131; xanthine dehydrogenase large subunit: Acav_1130; xanthine dehydrogenase YagT iron-sulfur-binding subunit: Acav_1526, Acav_3913.

## Reaction sequence 27
Step 1: IMP <=> Xanthosine 5'-phosphate. IMP + NAD+ + H2O <=> Xanthosine 5'-phosphate + NADH + H+ (R01130, EC 1.1.1.205). Catalysed by IMP dehydrogenase: Acav_1868.
Step 2: Xanthosine 5'-phosphate <=> GMP. ATP + Xanthosine 5'-phosphate + Ammonia <=> AMP + Diphosphate + GMP (R01230, EC 6.3.5.2). Catalysed by GMP synthase (glutamine-hydrolysing): Acav_0393, Acav_1871. Alternatively: ATP + Xanthosine 5'-phosphate + L-Glutamine + H2O <=> AMP + Diphosphate + GMP + L-Glutamate (R01231, EC 6.3.5.2). Catalysed by GMP synthase (glutamine-hydrolysing): Acav_0393, Acav_1871.
Step 3: GMP <=> GDP. ATP + GMP <=> ADP + GDP (R00332, EC 2.7.4.8). Catalysed by guanylate kinase: Acav_3494.
Step 4: GDP <=> GTP. ATP + GDP <=> ADP + GTP (R00330, EC 2.7.4.6). Catalysed by nucleoside-diphosphate kinase: Acav_1459.

## Reaction sequence 28
Step 1: UMP <=> UDP. ATP + UMP <=> ADP + UDP (R00158, EC 2.7.4.22). Catalysed by uridylate kinase: Acav_1762.
Step 2: UDP <=> UTP. ATP + UDP <=> ADP + UTP (R00156, EC 2.7.4.6). Catalysed by nucleoside-diphosphate kinase: Acav_1459.
Step 3: UTP <=> CTP. ATP + UTP + Ammonia <=> ADP + Orthophosphate + CTP (R00571, EC 6.3.4.2). Catalysed by CTP synthase: Acav_1344. Alternatively: ATP + UTP + L-Glutamine + H2O <=> ADP + Orthophosphate + CTP + L-Glutamate (R00573, EC 6.3.4.2). Catalysed by CTP synthase: Acav_1344.
Step 4: CTP <=> CDP. ATP + CDP <=> ADP + CTP (R00570, EC 2.7.4.6). Catalysed by nucleoside-diphosphate kinase: Acav_1459.

## Reaction sequence 29
Step 1: L-Histidine <=> Urocanate. L-Histidine <=> Urocanate + Ammonia (R01168, EC 4.3.1.3). Catalysed by histidine ammonia-lyase: Acav_2331.
Step 2: Urocanate <=> 4-Imidazolone-5-propanoate. 4-Imidazolone-5-propanoate <=> Urocanate + H2O (R02914, EC 4.2.1.49). Catalysed by urocanate hydratase: Acav_2332.
Step 3: 4-Imidazolone-5-propanoate <=> N-Formimino-L-glutamate. 4-Imidazolone-5-propanoate + H2O <=> N-Formimino-L-glutamate (R02288, EC 3.5.2.7). Catalysed by imidazolonepropionase: Acav_2335.
Step 4: N-Formimino-L-glutamate <=> N-Formyl-L-glutamate. N-Formimino-L-glutamate + H2O <=> N-Formyl-L-glutamate + Ammonia (R02286, EC 3.5.3.13). Catalysed by formimidoylglutamate deiminase: Acav_2336.
Step 5: N-Formyl-L-glutamate <=> L-Glutamate. N-Formyl-L-glutamate + H2O <=> Formate + L-Glutamate (R00525, EC 3.5.1.68). Catalysed by N-formylglutamate deformylase: Acav_2337.

## Reaction sequence 30
Step 1: D-Fructose 6-phosphate + D-Glyceraldehyde 3-phosphate <=> D-Erythrose 4-phosphate + D-Xylulose 5-phosphate (R01067, EC 2.2.1.1). Catalysed by transketolase: Acav_4515.
Step 2: D-Erythrose 4-phosphate + D-Fructose 6-phosphate <=> Sedoheptulose 7-phosphate + D-Glyceraldehyde 3-phosphate. Sedoheptulose 7-phosphate + D-Glyceraldehyde 3-phosphate <=> D-Erythrose 4-phosphate + D-Fructose 6-phosphate (R08575, EC 2.2.1.2). Catalysed by transaldolase: Acav_0900, Acav_0909.
Step 3: Sedoheptulose 7-phosphate + D-Glyceraldehyde 3-phosphate <=> D-Ribose 5-phosphate + D-Xylulose 5-phosphate (R01641, EC 2.2.1.1). Catalysed by transketolase: Acav_4515.
Step 4: D-Xylulose 5-phosphate <=> D-Ribulose 5-phosphate. D-Ribulose 5-phosphate <=> D-Xylulose 5-phosphate (R01529, EC 5.1.3.1). Catalysed by ribulose-phosphate 3-epimerase: Acav_0504.
Step 5: D-Ribulose 5-phosphate <=> D-Ribose 5-phosphate. D-Ribose 5-phosphate <=> D-Ribulose 5-phosphate (R01056, EC 5.3.1.6). Catalysed by ribose 5-phosphate isomerase A: Acav_2760.

## Reaction sequence 31
Step 1: Pantothenate <=> D-4'-Phosphopantothenate. ATP + Pantothenate <=> ADP + D-4'-Phosphopantothenate (R03018, EC 2.7.1.33). Catalysed by type III pantothenate kinase: Acav_4038.
Step 2: D-4'-Phosphopantothenate <=> (R)-4'-Phosphopantothenoyl-L-cysteine. CTP + D-4'-Phosphopantothenate + L-Cysteine <=> CMP + Diphosphate + (R)-4'-Phosphopantothenoyl-L-cysteine (R04231, EC 6.3.2.5). Catalysed by phosphopantothenoylcysteine decarboxylase / phosphopantothenate---cysteine ligase: Acav_1345.
Step 3: (R)-4'-Phosphopantothenoyl-L-cysteine <=> Pantetheine 4'-phosphate. (R)-4'-Phosphopantothenoyl-L-cysteine <=> Pantetheine 4'-phosphate + CO2 (R03269, EC 4.1.1.36). Catalysed by phosphopantothenoylcysteine decarboxylase / phosphopantothenate---cysteine ligase: Acav_1345.
Step 4: Pantetheine 4'-phosphate <=> Dephospho-CoA. ATP + Pantetheine 4'-phosphate <=> Diphosphate + Dephospho-CoA (R03035, EC 2.7.7.3). Catalysed by pantetheine-phosphate adenylyltransferase: Acav_3777.
Step 5: Dephospho-CoA <=> CoA. ATP + Dephospho-CoA <=> ADP + CoA (R00130, EC 2.7.1.24). Catalysed by dephospho-CoA kinase: Acav_3598.

## Reaction sequence 32
Step 1: Pimeloyl-[acyl-carrier protein] <=> 8-Amino-7-oxononanoate. Pimeloyl-[acyl-carrier protein] + L-Alanine <=> 8-Amino-7-oxononanoate + Acyl-carrier protein + CO2 (R10124, EC 2.3.1.47). Catalysed by 8-amino-7-oxononanoate synthase: Acav_3751.
Step 2: New starting compound: Pimeloyl-CoA <=> 8-Amino-7-oxononanoate. Pimeloyl-CoA + L-Alanine <=> 8-Amino-7-oxononanoate + CoA + CO2 (R03210, EC 2.3.1.47). Catalysed by 8-amino-7-oxononanoate synthase: Acav_3751.
Step 3: 8-Amino-7-oxononanoate <=> 7,8-Diaminononanoate. S-Adenosyl-L-methionine + 8-Amino-7-oxononanoate <=> S-Adenosyl-4-methylthio-2-oxobutanoate + 7,8-Diaminononanoate (R03231, EC 2.6.1.62). Catalysed by adenosylmethionine---8-amino-7-oxononanoate aminotransferase: Acav_3749.
Step 4: 7,8-Diaminononanoate <=> Dethiobiotin. ATP + 7,8-Diaminononanoate + CO2 <=> ADP + Orthophosphate + Dethiobiotin (R03182, EC 6.3.3.3). Catalysed by dethiobiotin synthetase: Acav_3750.
Step 5: Dethiobiotin <=> Biotin. Dethiobiotin + Sulfur donor + 2 S-Adenosyl-L-methionine + 2 e- + 2 H+ <=> Biotin + 2 L-Methionine + 2 5'-Deoxyadenosine (R01078, EC 2.8.1.6). Catalysed by biotin synthase: Acav_2694.

## Reaction sequence 33
Step 1: D-Galactonate <=> 2-Dehydro-3-deoxy-D-galactonate. D-Galactonate <=> 2-Dehydro-3-deoxy-D-galactonate + H2O (R03033, EC 4.2.1.6). Catalysed by galactonate dehydratase: Acav_2896.
Step 2: 2-Dehydro-3-deoxy-D-galactonate <=> 2-Dehydro-3-deoxy-6-phospho-D-galactonate. ATP + 2-Dehydro-3-deoxy-D-galactonate <=> ADP + 2-Dehydro-3-deoxy-6-phospho-D-galactonate (R03387, EC 2.7.1.58). Catalysed by 2-dehydro-3-deoxygalactonokinase: Acav_2894.
Step 3: 2-Dehydro-3-deoxy-6-phospho-D-galactonate <=> D-Glyceraldehyde 3-phosphate. 2-Dehydro-3-deoxy-6-phospho-D-galactonate <=> Pyruvate + D-Glyceraldehyde 3-phosphate (R01064, EC 4.1.2.21). Catalysed by 2-dehydro-3-deoxyphosphogalactonate aldolase: Acav_2895.
Step 4: D-Glyceraldehyde 3-phosphate <=> 3-Phospho-D-glyceroyl phosphate. Reaction R01061 (Acav_4518), as in step 5 of reaction sequence 12.
Step 5: 3-Phospho-D-glyceroyl phosphate <=> 3-Phospho-D-glycerate. Reaction R01512 (Acav_4632), as in step 4 of reaction sequence 12.

## Reaction sequence 34
Step 1: GTP <=> (8S)-3',8-Cyclo-7,8-dihydroguanosine 5'-triphosphate. GTP + S-Adenosyl-L-methionine + Reduced acceptor <=> (8S)-3',8-Cyclo-7,8-dihydroguanosine 5'-triphosphate + 5'-Deoxyadenosine + L-Methionine + Acceptor (R09394, EC 4.1.99.22). Catalysed by GTP 3',8-cyclase: Acav_2545.
Step 2: (8S)-3',8-Cyclo-7,8-dihydroguanosine 5'-triphosphate <=> Precursor Z. (8S)-3',8-Cyclo-7,8-dihydroguanosine 5'-triphosphate + H2O <=> Precursor Z + Diphosphate (R11372, EC 4.6.1.17). Catalysed by cyclic pyranopterin monophosphate synthase: Acav_4613.
Step 3: Precursor Z <=> Molybdopterin. Precursor Z + 2 Thiocarboxy-[sulfur-carrier protein] <=> Molybdopterin + 2 Sulfur-carrier protein (R09395, EC 2.8.1.12). Catalysed by molybdopterin synthase catalytic subunit: Acav_1266.
Step 4: Molybdopterin <=> Adenylated molybdopterin. ATP + Molybdopterin <=> Diphosphate + Adenylated molybdopterin (R09726, EC 2.7.7.75). Catalysed by molybdopterin adenylyltransferase: Acav_3086.
Step 5: Adenylated molybdopterin <=> Molybdoenzyme molybdenum cofactor. Adenylated molybdopterin + Molybdate <=> Molybdoenzyme molybdenum cofactor + AMP + H2O (R09735, EC 2.10.1.1). Catalysed by molybdopterin molybdotransferase: Acav_1259, Acav_2548.

## Reaction sequence 35
Step 1: D-Fructose 6-phosphate <=> D-Mannose 6-phosphate. D-Mannose 6-phosphate <=> D-Fructose 6-phosphate (R00772, EC 5.3.1.8). Catalysed by mannose-1-phosphate guanylyltransferase / mannose-6-phosphate isomerase: Acav_0920.
Step 2: D-Mannose 6-phosphate <=> D-Mannose 1-phosphate (R01818, EC 5.4.2.8). Catalysed by phosphomannomutase: Acav_2423.
Step 3: D-Mannose 1-phosphate <=> GDP-mannose. GTP + D-Mannose 1-phosphate <=> Diphosphate + GDP-mannose (R00885, EC 2.7.7.13). Catalysed by mannose-1-phosphate guanylyltransferase / mannose-6-phosphate isomerase: Acav_0920.
Step 4: GDP-mannose <=> GDP-4-dehydro-6-deoxy-D-mannose. GDP-mannose <=> GDP-4-dehydro-6-deoxy-D-mannose + H2O (R00888, EC 4.2.1.47). Catalysed by GDPmannose 4,6-dehydratase: Acav_0929.
Step 5: GDP-4-dehydro-6-deoxy-D-mannose <=> GDP-4-amino-4,6-dideoxy-alpha-D-mannose. GDP-4-amino-4,6-dideoxy-alpha-D-mannose + 2-Oxoglutarate <=> GDP-4-dehydro-6-deoxy-D-mannose + L-Glutamate (R10460, EC 2.6.1.102). Catalysed by perosamine synthetase: Acav_4233.

## Reaction sequence 36
Step 1: IMP <=> N6-(1,2-Dicarboxyethyl)-AMP. GTP + IMP + L-Aspartate <=> GDP + Orthophosphate + N6-(1,2-Dicarboxyethyl)-AMP (R01135, EC 6.3.4.4). Catalysed by adenylosuccinate synthase: Acav_1473.
Step 2: N6-(1,2-Dicarboxyethyl)-AMP <=> AMP. N6-(1,2-Dicarboxyethyl)-AMP <=> Fumarate + AMP (R01083, EC 4.3.2.2). Catalysed by adenylosuccinate lyase: Acav_3133, Acav_4605.
Step 3: AMP <=> ADP. ATP + AMP <=> 2 ADP (R00127, EC 2.7.4.3). Catalysed by adenylate kinase: Acav_2647.
Step 4: ADP <=> ATP. ATP + NDP <=> ADP + Nucleoside triphosphate (R00331, EC 2.7.4.6). Catalysed by nucleoside-diphosphate kinase: Acav_1459.

## Reaction sequence 37
Step 1: D-Ribulose 5-phosphate <=> D-Arabinose 5-phosphate. D-Arabinose 5-phosphate <=> D-Ribulose 5-phosphate (R01530, EC 5.3.1.13). Catalysed by arabinose-5-phosphate isomerase: Acav_4777.
Step 2: D-Arabinose 5-phosphate <=> 3-Deoxy-D-manno-octulosonate 8-phosphate. 3-Deoxy-D-manno-octulosonate 8-phosphate + Orthophosphate <=> Phosphoenolpyruvate + D-Arabinose 5-phosphate + H2O (R03254, EC 2.5.1.55). Catalysed by 2-dehydro-3-deoxyphosphooctonate aldolase (KDO 8-P synthase): Acav_1343.
Step 3: 3-Deoxy-D-manno-octulosonate 8-phosphate <=> 3-Deoxy-D-manno-octulosonate. 3-Deoxy-D-manno-octulosonate 8-phosphate + H2O <=> 3-Deoxy-D-manno-octulosonate + Orthophosphate (R03350, EC 3.1.3.45). Catalysed by 3-deoxy-D-manno-octulosonate 8-phosphate phosphatase (KDO 8-P phosphatase): Acav_4776.
Step 4: 3-Deoxy-D-manno-octulosonate <=> CMP-3-deoxy-D-manno-octulosonate. CTP + 3-Deoxy-D-manno-octulosonate <=> Diphosphate + CMP-3-deoxy-D-manno-octulosonate (R03351, EC 2.7.7.38). Catalysed by 3-deoxy-manno-octulosonate cytidylyltransferase (CMP-KDO synthetase): Acav_2646.

## Reaction sequence 38
Step 1: Sulfate <=> Adenylyl sulfate. ATP + Sulfate <=> Diphosphate + Adenylyl sulfate (R00529, EC 2.7.7.4). Catalysed by sulfate adenylyltransferase subunit 1: Acav_2226; sulfate adenylyltransferase subunit 2: Acav_2227.
Step 2: Adenylyl sulfate <=> 3'-Phosphoadenylyl sulfate. ATP + Adenylyl sulfate <=> ADP + 3'-Phosphoadenylyl sulfate (R00509, EC 2.7.1.25). Catalysed by adenylylsulfate kinase: Acav_4666.
Step 3: 3'-Phosphoadenylyl sulfate <=> Sulfite. Thioredoxin + 3'-Phosphoadenylyl sulfate <=> Thioredoxin disulfide + Sulfite + Adenosine 3',5'-bisphosphate (R02021, EC 1.8.4.8). Catalysed by phosphoadenosine phosphosulfate reductase: Acav_0378.
Step 4: Sulfite <=> Hydrogen sulfide. Hydrogen sulfide + 3 NADP+ + 3 H2O <=> Sulfite + 3 NADPH + 3 H+ (R00858, EC 1.8.1.2). Catalysed by sulfite reductase (NADPH) flavoprotein alpha-component: Acav_4780; sulfite reductase (NADPH) hemoprotein beta-component: Acav_2229.

## Reaction sequence 39
Step 1: Glycine + Lipoylprotein <=> [Protein]-S8-aminomethyldihydrolipoyllysine + CO2 (R03425, EC 1.4.4.2). Catalysed by glycine cleavage system P protein (glycine dehydrogenase): Acav_2115.
Step 2: [Protein]-S8-aminomethyldihydrolipoyllysine + Tetrahydrofolate <=> Dihydrolipoylprotein + 5,10-Methylenetetrahydrofolate + Ammonia (R04125, EC 2.1.2.10). Catalysed by glycine cleavage system T protein (aminomethyltransferase): Acav_2117.
Step 3: Dihydrolipoylprotein <=> Lipoylprotein. Dihydrolipoylprotein + NAD+ <=> Lipoylprotein + NADH + H+ (R03815, EC 1.8.1.4). Catalysed by dihydrolipoyl dehydrogenase: Acav_2002, Acav_2752, Acav_2783.
Step 4: From the substrate of step 2: Glycine + Tetrahydrofolate <=> Ammonia + 5,10-Methylenetetrahydrofolate. Glycine + Tetrahydrofolate + NAD+ <=> 5,10-Methylenetetrahydrofolate + Ammonia + CO2 + NADH + H+ (R01221, EC 1.4.1.27). Catalysed by glycine cleavage system P protein (glycine dehydrogenase): Acav_2115; dihydrolipoyl dehydrogenase: Acav_2002, Acav_2752, Acav_2783; glycine cleavage system T protein (aminomethyltransferase): Acav_2117; glycine cleavage system H protein: Acav_2116.

## Reaction sequence 40
Step 1: 3-Methyl-2-oxobutanoic acid + Acetyl-CoA <=> alpha-Isopropylmalate. alpha-Isopropylmalate + CoA <=> Acetyl-CoA + 3-Methyl-2-oxobutanoic acid + H2O (R01213, EC 2.3.3.13). Catalysed by 2-isopropylmalate synthase: Acav_0030, Acav_2175.
Step 2: alpha-Isopropylmalate => (2R,3S)-3-Isopropylmalate. alpha-Isopropylmalate <=> 2-Isopropylmaleate + H2O (R03968, EC 4.2.1.33). Catalysed by 3-isopropylmalate/(R)-2-methylmalate dehydratase large subunit: Acav_1240; 3-isopropylmalate/(R)-2-methylmalate dehydratase small subunit: Acav_1238. Then: (2R,3S)-3-Isopropylmalate <=> 2-Isopropylmaleate + H2O (R04001, EC 4.2.1.33). Catalysed by 3-isopropylmalate/(R)-2-methylmalate dehydratase large subunit: Acav_1240; 3-isopropylmalate/(R)-2-methylmalate dehydratase small subunit: Acav_1238.
Step 3: (2R,3S)-3-Isopropylmalate <=> 4-Methyl-2-oxopentanoate. (2R,3S)-3-Isopropylmalate + NAD+ <=> (2S)-2-Isopropyl-3-oxosuccinate + NADH + H+ (R04426, EC 1.1.1.85). Catalysed by 3-isopropylmalate dehydrogenase: Acav_1237. Then: 4-Methyl-2-oxopentanoate + CO2 <=> (2S)-2-Isopropyl-3-oxosuccinate (R01652). Non-enzymatic.

## Reaction sequence 41 (genes listed for only part of it)
Step 1: Acetyl-CoA <=> Malonyl-CoA. ATP + Acetyl-CoA + HCO3- <=> ADP + Orthophosphate + Malonyl-CoA (R00742, EC 6.4.1.2). Catalysed by acetyl-CoA carboxylase, biotin carboxylase subunit: Acav_0790; acetyl-CoA carboxylase carboxyl transferase subunit alpha: Acav_2808; acetyl-CoA carboxylase carboxyl transferase subunit beta: Acav_1228; acetyl-CoA carboxylase biotin carboxyl carrier protein: Acav_0788; acetyl-CoA/propionyl-CoA/long-chain acyl-CoA carboxylase, biotin carboxylase, biotin carboxyl carrier protein: Acav_3400.
Step 2: Malonyl-CoA <=> Malonyl-[acyl-carrier protein]. Malonyl-CoA + Acyl-carrier protein <=> CoA + Malonyl-[acyl-carrier protein] (R01626, EC 2.3.1.39). Catalysed by [acyl-carrier-protein] S-malonyltransferase: Acav_1198.
Step 3: From the substrate of step 1: Acetyl-CoA <=> Acetyl-[acyl-carrier protein]. Reaction R01624. No gene is listed for this step.
Step 4: Acetyl-[acyl-carrier protein] + Malonyl-[acyl-carrier protein] <=> Acetoacetyl-[acp]. Reaction R04355 (Acav_1376, Acav_1381, Acav_3365, Acav_4050, Acav_0896, Acav_1201, Acav_1378), as in step 1 of reaction sequence 1.
- Alternative to steps 3-4: Acetyl-CoA + Malonyl-[acyl-carrier protein] <=> Acetoacetyl-[acp]. Acetyl-CoA + Malonyl-[acyl-carrier protein] <=> Acetoacetyl-[acp] + CoA + CO2 (R10707, EC 2.3.1.180). Catalysed by 3-oxoacyl-[acyl-carrier-protein] synthase III: Acav_1197, Acav_4088.

## Reaction sequence 42
Step 1: D-Glucose 1-phosphate <=> dTDP-glucose. dTTP + D-Glucose 1-phosphate <=> Diphosphate + dTDP-glucose (R02328, EC 2.7.7.24). Catalysed by glucose-1-phosphate thymidylyltransferase: Acav_4033.
Step 2: dTDP-glucose <=> dTDP-4-oxo-6-deoxy-D-glucose. dTDP-glucose <=> dTDP-4-oxo-6-deoxy-D-glucose + H2O (R06513, EC 4.2.1.46). Catalysed by dTDP-glucose 4,6-dehydratase: Acav_4035.
Step 3: dTDP-4-oxo-6-deoxy-D-glucose <=> dTDP-4-dehydro-beta-L-rhamnose (R06514, EC 5.1.3.13). Catalysed by dTDP-4-dehydrorhamnose 3,5-epimerase: Acav_4032.
Step 4: dTDP-4-dehydro-beta-L-rhamnose <=> dTDP-L-rhamnose. dTDP-L-rhamnose + NADP+ <=> dTDP-4-dehydro-beta-L-rhamnose + NADPH + H+ (R02777, EC 1.1.1.133). Catalysed by dTDP-4-dehydrorhamnose reductase: Acav_4034.

## Reaction sequence 43
Step 1: Octanoyl-[acp] <=> [Lipoyl-carrier protein E2]-N6-octanoyl-L-lysine. Octanoyl-[acp] + Lipoyl-carrier protein E2 <=> [Lipoyl-carrier protein E2]-N6-octanoyl-L-lysine + Acyl-carrier protein (R12427, EC 2.3.1.181). Catalysed by lipoyl(octanoyl) transferase: Acav_0433.
Step 2: [Lipoyl-carrier protein E2]-N6-octanoyl-L-lysine <=> Enzyme N6-(dihydrolipoyl)lysine. [Lipoyl-carrier protein E2]-N6-octanoyl-L-lysine + [Fe-S] cluster scaffold protein carrying a [4Fe-4S]2+ cluster + 2 S-Adenosyl-L-methionine + 2 Reduced [2Fe-2S] ferredoxin + 8 H+ <=> Enzyme N6-(dihydrolipoyl)lysine + [Fe-S] cluster scaffold protein + 2 Hydrogen sulfide + 4 Fe2+ + 2 L-Methionine + 2 5'-Deoxyadenosine + 2 Oxidized [2Fe-2S] ferredoxin (R12423, EC 2.8.1.8). Catalysed by lipoyl synthase: Acav_0432.
Step 3: From the substrate of step 1: Octanoyl-[acp] <=> [Glycine cleavage system H]-N6-octanoyl-L-lysine. Octanoyl-[acp] + Glycine cleavage system H <=> [Glycine cleavage system H]-N6-octanoyl-L-lysine + Acyl-carrier protein (R12428, EC 2.3.1.181). Catalysed by lipoyl(octanoyl) transferase: Acav_0433.
Step 4: [Glycine cleavage system H]-N6-octanoyl-L-lysine <=> Dihydrolipoylprotein. [Glycine cleavage system H]-N6-octanoyl-L-lysine + [Fe-S] cluster scaffold protein carrying a [4Fe-4S]2+ cluster + 2 S-Adenosyl-L-methionine + 2 Reduced [2Fe-2S] ferredoxin + 8 H+ <=> Dihydrolipoylprotein + [Fe-S] cluster scaffold protein + 2 Hydrogen sulfide + 4 Fe2+ + 2 L-Methionine + 2 5'-Deoxyadenosine + 2 Oxidized [2Fe-2S] ferredoxin (R12424, EC 2.8.1.8). Catalysed by lipoyl synthase: Acav_0432.

## Reaction sequence 44
Step 1: GMP <=> Guanosine. GMP + H2O <=> Guanosine + Orthophosphate (R01227, EC 3.1.3.5). Catalysed by 5'-nucleotidase: Acav_3881; 5'/3'-nucleotidase: Acav_1453; 5'-nucleotidase / UDP-sugar diphosphatase: Acav_3920.
Step 2: Guanosine <=> Guanine. Guanosine + Orthophosphate <=> Guanine + alpha-D-Ribose 1-phosphate (R02147, EC 2.4.2.1). Catalysed by purine-nucleoside/S-methyl-5'-thioadenosine phosphorylase / adenosine deaminase: Acav_2737; purine/pyrimidine-nucleoside phosphorylase: Acav_1796.
Step 3: Guanine <=> Xanthine. Guanine + H2O <=> Xanthine + Ammonia (R01676, EC 3.5.4.3). Catalysed by guanine deaminase: Acav_1153.
Step 4: Xanthine <=> Urate. Reaction R02103 (Acav_1524, Acav_3911, Acav_1525, Acav_3912, Acav_1131, Acav_1130, Acav_1526, Acav_3913), as in step 7 of reaction sequence 26.

## Reaction sequence 45
Step 1: GDP-mannose <=> GDP-4-dehydro-6-deoxy-D-mannose. Reaction R00888 (Acav_0929), as in step 4 of reaction sequence 35.
Step 2: GDP-4-dehydro-6-deoxy-D-mannose <=> GDP-4-dehydro-3,6-dideoxy-alpha-D-mannose. GDP-4-dehydro-6-deoxy-D-mannose + L-Glutamate <=> GDP-4-dehydro-3,6-dideoxy-alpha-D-mannose + 2-Oxoglutarate + Ammonia (R11409, EC 4.2.1.168). Catalysed by GDP-4-dehydro-6-deoxy-alpha-D-mannose 3-dehydratase: Acav_0931.
Step 3: GDP-4-dehydro-3,6-dideoxy-alpha-D-mannose <=> GDP-beta-L-colitose. GDP-beta-L-colitose + NAD+ <=> GDP-4-dehydro-3,6-dideoxy-alpha-D-mannose + NADH + H+ (R10420, EC 1.1.1.356). Catalysed by GDP-L-colitose synthase: Acav_0930. Alternatively: GDP-beta-L-colitose + NADP+ <=> GDP-4-dehydro-3,6-dideoxy-alpha-D-mannose + NADPH + H+ (R10421, EC 1.1.1.356). Catalysed by GDP-L-colitose synthase: Acav_0930.

## Reaction sequence 46
Step 1: 1,6-Anhydro-N-acetyl-beta-muramate <=> N-Acetylmuramic acid 6-phosphate. ATP + 1,6-Anhydro-N-acetyl-beta-muramate + H2O <=> ADP + N-Acetylmuramic acid 6-phosphate (R12755, EC 2.7.1.170). Catalysed by anhydro-N-acetylmuramic acid kinase: Acav_3963.
Step 2: N-Acetylmuramic acid 6-phosphate <=> N-Acetylmuramate. N-Acetylmuramic acid 6-phosphate + H2O <=> N-Acetylmuramate + Orthophosphate (R11785, EC 3.1.3.105). Catalysed by N-acetyl-D-muramate 6-phosphate phosphatase: Acav_1978.
Step 3: N-Acetylmuramate <=> N-Acetylmuramic acid alpha-1-phosphate. N-Acetylmuramate + ATP <=> N-Acetylmuramic acid alpha-1-phosphate + ADP (R11024, EC 2.7.1.221). Catalysed by N-acetylmuramate 1-kinase: Acav_4754.
Step 4: N-Acetylmuramic acid alpha-1-phosphate <=> UDP-N-acetylmuramate. N-Acetylmuramic acid alpha-1-phosphate + UTP <=> UDP-N-acetylmuramate + Diphosphate (R11025, EC 2.7.7.99). Catalysed by N-acetyl-alpha-D-muramate 1-phosphate uridylyltransferase: Acav_4513.

## Reaction sequence 47
Step 1: 3-Phospho-D-glycerate <=> 3-Phosphonooxypyruvate. 3-Phospho-D-glycerate + NAD+ <=> 3-Phosphonooxypyruvate + NADH + H+ (R01513, EC 1.1.1.95). Catalysed by D-3-phosphoglycerate dehydrogenase / 2-oxoglutarate reductase: Acav_2100, Acav_2148, Acav_3568.
Step 2: 3-Phosphonooxypyruvate <=> O-Phospho-L-serine. O-Phospho-L-serine + 2-Oxoglutarate <=> 3-Phosphonooxypyruvate + L-Glutamate (R04173, EC 2.6.1.52). Catalysed by phosphoserine aminotransferase: Acav_1974.

Name of this pathway: Metabolic pathways - Paracidovorax avenae
KEGG pathway aaa01100
